160491.19 (emmamglass/Bacterial_Pathogens_GENRE_Database): Pentose phosphate pathway
Organism: Streptococcus pyogenes str. Manfredo
15 reactions and 22 genes.
The model file names no subsystems; reactions are grouped by the subsystem or pathway that their identifiers have in BiGG, VMH, KEGG or MetaCyc, so a group may be only a fragment of its pathway.
Gene identifiers with a prefix, such as spf:SpyM51337, appear to be sequence matches in KEGG and can belong to other species.

- 2-keto-3-deoxygluconate + ATP <-> 2-Dehydro-3-deoxy-D-galactonate 6-phosphate + ADP + H+ in the cytosol. ATP:2-dehydro-3-deoxy-D-gluconate 6-phosphotransferase (EC 2.7.1.45), encoded by spf:SpyM51337.
- 2-Keto-3-deoxy-6-phosphogluconate <-> Pyruvate + Glyceraldehyde3-phosphate in the cytosol. 2-Dehydro-3-Deoxy-D-Gluconate-6-Phosphate D-Glyceraldehyde-3-Phosphate-Lyase (EC 4.1.2.-, 4.1.2.14), encoded by spy:SPy_0639.
- Sedoheptulose7-phosphate + Glyceraldehyde3-phosphate <-> D-fructose-6-phosphate + D-Erythrose4-phosphate in the cytosol. Transaldolase (EC 2.2.1.2), encoded by spf:SpyM51634 or soz:Spy49_1696c or spy:SPy_1678.
- D-Xylulose5-phosphate + D-Erythrose4-phosphate <-> Glyceraldehyde3-phosphate + 6-O-phosphonato-beta-D-fructofuranose in the cytosol. D-Fructose 6-phosphate:D-glyceraldehyde-3-phosphate glycolaldehyde transferase (EC 2.2.1.1), encoded by apv:Apar_0129 or spf:SpyM50415.
- D-Xylulose5-phosphate + alpha-D-Ribose 5-phosphate <-> Glyceraldehyde3-phosphate + Sedoheptulose7-phosphate in the cytosol. Transketolase (EC 2.2.1.1), encoded by apv:Apar_0129 or spf:SpyM50415.
- deoxyribose-5-phosphate <-> Acetaldehyde + Glyceraldehyde3-phosphate in the cytosol. 2-Deoxy-D-Ribose-5-Phosphate Acetaldehyde-Lyase (D-Glyceraldehyde-3-Phosphate-Forming) (EC 4.1.2.4), encoded by spm:spyM18_1931.
- Ribose 1-phosphate <-> alpha-D-Ribose 5-phosphate in the cytosol. Phosphoglucomutase (EC 5.4.2.2, 5.4.2.7), encoded by spf:SpyM50860 or salx:SALLE_v1c03860 or spf:SpyM51112 or spf:SpyM50618.
- D-Ribose + ATP <-> ADP + H+ + ribose-5-phosphate in the cytosol. Ribokinase (EC 2.7.1.15), encoded by mbj:KQ51_01759 or phau:PH4a_17015.
- ATP + ribose-5-phosphate <-> AMP + H+ + PRPP in the cytosol. 5-phosphoribose pyrophosphorylase (EC 2.7.6.1), encoded by spj:MGAS2096_Spy0920 or spy:SPy_0020.
- ribose-5-phosphate <-> D-Ribulose5-phosphate in the cytosol. 5-phosphoribose isomerase (EC 5.3.1.6), encoded by spi:MGAS10750_Spy0787 or sacz:AOT14_00350.
- D-Ribulose5-phosphate <-> D-Xylulose5-phosphate in the cytosol. Erythrose-4-Phosphate Epimerase (EC 5.1.3.1), encoded by spy:SPy_0264.
- 6-Phospho-D-gluconate + NADP <-> NADPH + CO2 + D-Ribulose5-phosphate in the cytosol. Phosphogluconate Dehydrogenase (Decarboxylating) (EC 1.1.1.351, 1.1.1.44), encoded by snu:SPNA45_01674.
- Glycerate + ATP <-> ADP + H+ + 2-Phospho-D-glycerate in the cytosol. ATP:(R)-glycerate 2-phosphotransferase (EC 2.7.1.-, 2.7.1.165, 2.7.1.31), encoded by caer:CSV91_07250 or spf:SpyM51596.
- deoxyribose-1-phosphate <-> deoxyribose-5-phosphate in the cytosol. 2-Deoxy-D-ribose 1-phosphate 1,5-phosphomutase (EC 5.4.2.7), encoded by spf:SpyM51112.
- deoxyribose-5-phosphate + ADP + H+ <-> Thyminose + ATP in the cytosol. Deoxyribokinase (EC 2.7.1.15), encoded by mbj:KQ51_01759 or phau:PH4a_17015.